A KEGG organism pathway
Organism: Archaeoglobus fulgidus DSM 4304 (Prokaryotes > Archaea > Methanobacteriota > Archaeoglobus)
The steps and any description are KEGG's general ones. This genome's genes are matched to them by orthology.

## Reactions
3-Hydroxyanthranilate => Cinnavalininate. 2 3-Hydroxyanthranilate + 4 Oxygen <=> Cinnavalininate + 2 Superoxide + 2 Hydrogen peroxide + 2 H+ (R02670, EC 1.11.1.21). Catalysed by catalase-peroxidase: AF_2233.
Glutaryl-CoA => Crotonoyl-CoA. Glutaryl-CoA + Electron-transferring flavoprotein <=> Crotonoyl-CoA + Reduced electron-transferring flavoprotein + CO2 (R02488, EC 1.3.8.6). Catalysed by glutaryl-CoA dehydrogenase: AF_0991.
Acetoacetyl-CoA => Acetyl-CoA. 2 Acetyl-CoA <=> CoA + Acetoacetyl-CoA (R00238, EC 2.3.1.9). Catalysed by acetyl-CoA C-acetyltransferase: AF_0018, AF_2416, AF_0438, AF_0283, AF_0133, AF_0968.

This pathway is Tryptophan metabolism - Archaeoglobus fulgidus DSM 4304.
KEGG pathway afu00380
Class: Metabolism > Amino acid metabolism
